One subsystem of Sty_STM_v1.0 (opencobra/cobratoolbox), a genome-scale metabolic model of Salmonella enterica subsp. enterica serovar Typhimurium str. LT2: 267 reactions and 4 genes (part 2 of 2).

reaction | equation | compartment | EC | gene rule | PMID
GMP transport via diffusion extracellular to periplasm | GMP [extracellular space] <-> GMP [periplasm] | several | - | phoE or ompF or ompN or ompC | -
guanosine transport via diffusion extracellular to periplasm | Guanosine [extracellular space] <-> Guanosine [periplasm] | several | - | phoE or ompF or ompN or ompC | -
glutathione ox transport via diffusion extracellular to periplasm | Oxidized-glutathione [extracellular space] <-> Oxidized-glutathione [periplasm] | several | - | phoE or ompF or ompN or ompC | -
glutathione transport via diffusion extracellular to periplasm | Reduced-glutathione [extracellular space] <-> Reduced-glutathione [periplasm] | several | - | phoE or ompF or ompN or ompC | -
GTP transport via diffusion extracellular to periplasm | GTP [extracellular space] <-> GTP [periplasm] | several | - | phoE or ompF or ompN or ompC | -
hydrogen peroxide transport via diffusion external | Hydrogen-peroxide [extracellular space] <-> Hydrogen-peroxide [periplasm] | several | - | phoE or ompF or ompN or ompC | -
h2s transport via diffusion extracellular to periplasm | Hydrogen-sulfide [extracellular space] <-> Hydrogen-sulfide [periplasm] | several | - | phoE or ompF or ompN or ompC | -
hydrogen transport via diffusion extracellular to periplasm | H2 [extracellular space] <-> H2 [periplasm] | several | - | phoE or ompF or ompN or ompC | -
3 hydroxycinnamic acid transport via diffusion extracellular to periplasm | 3-hydroxycinnamic-acid [extracellular space] <-> 3-hydroxycinnamic-acid [periplasm] | several | - | phoE or ompF or ompN or ompC | -
mercury Hg2 transport via diffusion extracellular to periplasm | Hg2 [extracellular space] <-> Hg2 [periplasm] | several | - | phoE or ompF or ompN or ompC | -
L histidine transport via diffusion extracellular to periplasm | L-Histidine [extracellular space] <-> L-Histidine [periplasm] | several | - | phoE or ompF or ompN or ompC | -
L homoserine transport via diffusion extracellular to periplasm | L-Homoserine [extracellular space] <-> L-Homoserine [periplasm] | several | - | phoE or ompF or ompN or ompC | -
3 3 hydroxyphenyl propionate transport via diffusion extracellular to periplasm | 3-3-hydroxy-phenyl-propionate [extracellular space] <-> 3-3-hydroxy-phenyl-propionate [periplasm] | several | - | phoE or ompF or ompN or ompC | -
Hexanoate transport via diffusion extracellular to periplasm | Hexanoate-n-C60 [extracellular space] <-> Hexanoate-n-C60 [periplasm] | several | - | phoE or ompF or ompN or ompC | -
Hypoxanthine transport via diffusion extracellular to periplasm | Hypoxanthine [extracellular space] <-> Hypoxanthine [periplasm] | several | - | phoE or ompF or ompN or ompC | -
proton transport via diffusion extracellular to periplasm | H [extracellular space] <-> H [periplasm] | several | - | ompF or ompN or ompC or phoE | -
L idonate transport via diffusion extracellular to periplasm | L-Idonate [extracellular space] <-> L-Idonate [periplasm] | several | - | phoE or ompF or ompN or ompC | -
L isoleucine transport via diffusion extracellular to periplasm | L-Isoleucine [extracellular space] <-> L-Isoleucine [periplasm] | several | - | phoE or ompF or ompN or ompC | -
IMP transport via diffusion extracellular to periplasm | IMP [extracellular space] <-> IMP [periplasm] | several | - | phoE or ompF or ompN or ompC | -
Indole transport via diffusion extracellular to periplasm | Indole [extracellular space] <-> Indole [periplasm] | several | - | phoE or ompF or ompN or ompC | -
inositol transport via diffusion extracellular to periplasm | myo-Inositol [extracellular space] <-> myo-Inositol [periplasm] | several | - | phoE or ompF or ompN or ompC | -
isethionate transport via diffusion extracellular to periplasm | Isethionic-acid [extracellular space] <-> Isethionic-acid [periplasm] | several | - | phoE or ompF or ompN or ompC | -
potassium transport via diffusion extracellular to periplasm | potassium [extracellular space] <-> potassium [periplasm] | several | - | phoE or ompF or ompN or ompC | -
Lactose transport via diffusion extracellular to periplasm | Lactose [extracellular space] <-> Lactose [periplasm] | several | - | phoE or ompF or ompN or ompC | -
L leucine transport via diffusion extracellular to periplasm | L-Leucine [extracellular space] <-> L-Leucine [periplasm] | several | - | phoE or ompF or ompN or ompC | -
L lysine transport via diffusion extracellular to periplasm | L-Lysine [extracellular space] <-> L-Lysine [periplasm] | several | - | phoE or ompF or ompN or ompC | -
L Lyxose transport via diffusion extracellular to periplasm | L-Lyxose [extracellular space] <-> L-Lyxose [periplasm] | several | - | phoE or ompF or ompN or ompC | -
L lactate transport via diffusion extracellular to periplasm | L-Lactate [extracellular space] <-> L-Lactate [periplasm] | several | - | phoE or ompF or ompN or ompC | -
D Malate transport via diffusion extracellular to periplasm | D-Malate [extracellular space] <-> D-Malate [periplasm] | several | - | ompN or ompF or ompC or phoE | -
Malate transport via diffusion extracellular to periplasm | L-Malate [extracellular space] <-> L-Malate [periplasm] | several | - | phoE or ompF or ompN or ompC | -
Mannose 6 phosphate transport via diffusion extracellular to periplasm | D-Mannose-6-phosphate [extracellular space] <-> D-Mannose-6-phosphate [periplasm] | several | - | phoE or ompF or ompN or ompC | -
2 O alpha mannosyl D glycerate transport via diffusion extracellular to periplasm | 2-alpha-D-Mannosyl-D-glycerate [extracellular space] <-> 2-alpha-D-Mannosyl-D-glycerate [periplasm] | several | - | phoE or ompF or ompN or ompC | -
D mannose transport via diffusion extracellular to periplasm | D-Mannose [extracellular space] <-> D-Mannose [periplasm] | several | - | phoE or ompF or ompN or ompC | -
melibiose transport via diffusion extracellular to periplasm | Melibiose [extracellular space] <-> Melibiose [periplasm] | several | - | phoE or ompF or ompN or ompC | -
D methionine transport via diffusion extracellular to periplasm | D-Methionine [extracellular space] <-> D-Methionine [periplasm] | several | - | ompN or ompC or phoE or ompF | -
L methionine S oxide diffusion extracellular | L-Methionine-Sulfoxide [extracellular space] <-> L-Methionine-Sulfoxide [periplasm] | several | - | phoE or ompF or ompN or ompC | -
L methionine R oxide diffusion extracellular | L-methionine-R-sulfoxide [extracellular space] <-> L-methionine-R-sulfoxide [periplasm] | several | - | phoE or ompF or ompN or ompC | -
L methionine transport via diffusion extracellular to periplasm | L-Methionine [extracellular space] <-> L-Methionine [periplasm] | several | - | phoE or ompF or ompN or ompC | -
magnesium Mg2 transport via diffusion extracellular to periplasm | magnesium [extracellular space] <-> magnesium [periplasm] | several | - | phoE or ompF or ompN or ompC | -
S methyl L methionine transport via diffusion extracellular to periplasm | S-Methyl-L-methionine [extracellular space] <-> S-Methyl-L-methionine [periplasm] | several | - | phoE or ompF or ompN or ompC | -
mannitol transport via diffusion extracellular to periplasm | D-Mannitol [extracellular space] <-> D-Mannitol [periplasm] | several | - | phoE or ompF or ompN or ompC | -
Manganese Mn2 transport via diffusion extracellular to periplasm | Mn2 [extracellular space] <-> Mn2 [periplasm] | several | - | phoE or ompF or ompN or ompC | -
molybdate transport via diffusion extracellular to periplasm | Molybdate-MoO4 [extracellular space] <-> Molybdate-MoO4 [periplasm] | several | - | phoE or ompF or ompN or ompC | -
methanesulfonate transport via diffusion extracellular to periplasm | methanesulfonate [extracellular space] <-> methanesulfonate [periplasm] | several | - | phoE or ompF or ompN or ompC | -
nitrious oxide transport via diffusion extracellular to periplasm | Nitrous-oxide [extracellular space] <-> Nitrous-oxide [periplasm] | several | - | phoE or ompF or ompN or ompC | -
Nicotinic acid transport via diffusion extracellular to periplasm | Nicotinate [extracellular space] <-> Nicotinate [periplasm] | several | - | phoE or ompF or ompN or ompC | -
sodium transport via diffusion extracellular to periplasm | Sodium [extracellular space] <-> Sodium [periplasm] | several | - | phoE or ompF or ompN or ompC | -
ammonia transport via diffusion extracellular to periplasm | Ammonium [extracellular space] <-> Ammonium [periplasm] | several | - | phoE or ompF or ompN or ompC | -
nickel transport via diffusion extracellular to periplasm | nickel [extracellular space] <-> nickel [periplasm] | several | - | phoE or ompF or ompN or ompC | -
NMN transport via diffusion extracellular to periplasm | NMN [extracellular space] <-> NMN [periplasm] | several | - | phoE or ompF or ompN or ompC | -
nitrite transport via diffusion extracellular to periplasm | Nitrite [extracellular space] <-> Nitrite [periplasm] | several | - | phoE or ompF or ompN or ompC | -
nitrate transport via diffusion extracellular to periplasm | Nitrate [extracellular space] <-> Nitrate [periplasm] | several | - | phoE or ompF or ompC or ompN | -
nitric oxide transport via diffusion extracellular to periplasm | Nitric-oxide [extracellular space] <-> Nitric-oxide [periplasm] | several | - | phoE or ompF or ompN or ompC | -
superoxide anion transport via diffusion extracellular to periplasm | Superoxide-anion [extracellular space] <-> Superoxide-anion [periplasm] | several | - | phoE or ompF or ompN or ompC | -
oxygen transport via diffusion extracellular to periplasm | O2 [extracellular space] <-> O2 [periplasm] | several | - | phoE or ompF or ompN or ompC | -
Octanoate transport via diffusion extracellular to periplasm | octanoate-n-C80 [extracellular space] <-> octanoate-n-C80 [periplasm] | several | - | phoE or ompF or ompN or ompC | -
ornithine transport via diffusion extracellular to periplasm | Ornithine [extracellular space] <-> Ornithine [periplasm] | several | - | phoE or ompF or ompN or ompC | -
Orotate transport via diffusion extracellular to periplasm | Orotate [extracellular space] <-> Orotate [periplasm] | several | - | ompN or ompF or phoE or ompC | -
Oxaloacetate transport via diffusion extracellular to periplasm | Oxaloacetate [extracellular space] <-> Oxaloacetate [periplasm] | several | 5.3.2.2 | ompN or ompF or phoE or ompC | -
phenethylacetaldehyde transport via diffusion extracellular to periplasm | Phenylacetaldehyde [extracellular space] <-> Phenylacetaldehyde [periplasm] | several | - | phoE or ompF or ompN or ompC | -
phenethylamine transport via diffusion extracellular to periplasm | Phenethylamine [extracellular space] <-> Phenethylamine [periplasm] | several | - | phoE or ompF or ompN or ompC | -
L phenylalanine transport via diffusion extracellular to periplasm | L-Phenylalanine [extracellular space] <-> L-Phenylalanine [periplasm] | several | - | phoE or ompF or ompN or ompC | -
phosphate transport via diffusion extracellular to periplasm | Phosphate [extracellular space] <-> Phosphate [periplasm] | several | - | phoE or ompF or ompN or ompC | -
Pantothenate transport via diffusion extracellular to periplasm | R-Pantothenate [extracellular space] <-> R-Pantothenate [periplasm] | several | - | phoE or ompF or ompN or ompC | -
propanal transport via diffusion extracellular to periplasm | Propanal [extracellular space] <-> Propanal [periplasm] | several | - | phoE or ompF or ompN or ompC | -
propionate transport via diffusion | Propionate-n-C30 [extracellular space] <-> Propionate-n-C30 [periplasm] | several | - | ompN or ompF or ompC or phoE | -
3 phenylpropionate transport via diffusion extracellular to periplasm | Phenylpropanoate [extracellular space] <-> Phenylpropanoate [periplasm] | several | - | phoE or ompF or ompN or ompC | -
Phosphonate transport via diffusion extracellular to periplasm | Phosphonate [extracellular space] <-> Phosphonate [periplasm] | several | - | phoE or ompF or ompN or ompC | -
L Prolinylglycine transport via diffusion extracellular to periplasm | L-Prolinylglycine [extracellular space] <-> L-Prolinylglycine [periplasm] | several | - | phoE or ompF or ompN or ompC | -
L proline transport via diffusion extracellular to periplasm | L-Proline [extracellular space] <-> L-Proline [periplasm] | several | - | phoE or ompF or ompN or ompC | -
psicoselysine transporter via diffusion extracellular | psicoselysine [extracellular space] <-> psicoselysine [periplasm] | several | - | ompC or ompN or phoE or ompF | -
phospho L serine transport via diffusion extracellular to periplasm | O-Phospho-L-serine [extracellular space] <-> O-Phospho-L-serine [periplasm] | several | - | phoE or ompF or ompN or ompC | -
putrescine transport via diffusion extracellular to periplasm | Putrescine [extracellular space] <-> Putrescine [periplasm] | several | - | phoE or ompF or ompN or ompC | -
pyruvate transport via diffusion extracellular to periplasm | Pyruvate [extracellular space] <-> Pyruvate [periplasm] | several | - | phoE or ompF or ompN or ompC | -
Ribose 5 phosphate transport via diffusion extracellular to periplasm | alpha-D-Ribose-5-phosphate [extracellular space] <-> alpha-D-Ribose-5-phosphate [periplasm] | several | - | phoE or ompF or ompN or ompC | -
ribose transport via diffusion extracellular to periplasm | D-Ribose [extracellular space] <-> D-Ribose [periplasm] | several | - | phoE or ompF or ompN or ompC | -
L rhamnose transport via diffusion extracellular to periplasm | L-Rhamnose [extracellular space] <-> L-Rhamnose [periplasm] | several | - | phoE or ompF or ompN or ompC | -
D sorbitol transport via diffusion extracellular to periplasm | D-Sorbitol [extracellular space] <-> D-Sorbitol [periplasm] | several | - | phoE or ompF or ompN or ompC | -
L serine transport via diffusion extracellular to periplasm | L-Serine [extracellular space] <-> L-Serine [periplasm] | several | - | phoE or ompF or ompN or ompC | -
shikimate transport via diffusion extracellular to periplasm | Shikimate [extracellular space] <-> Shikimate [periplasm] | several | - | phoE or ompF or ompN or ompC | -
SO2 transport via diffusion extracellular to periplasm | sulfur-dioxide [extracellular space] <-> sulfur-dioxide [periplasm] | several | - | phoE or ompF or ompN or ompC | -
sulfite transport via diffusion extracellular to periplasm | Sulfite [extracellular space] <-> Sulfite [periplasm] | several | - | ompN or ompC or phoE or ompF | -
sulfate transport via diffusion extracellular to periplasm | Sulfate [extracellular space] <-> Sulfate [periplasm] | several | - | phoE or ompF or ompN or ompC | -
spermidine transport via diffusion extracellular to periplasm | Spermidine [extracellular space] <-> Spermidine [periplasm] | several | - | phoE or ompF or ompN or ompC | -
succinate transport via diffusion extracellular to periplasm | Succinate [extracellular space] <-> Succinate [periplasm] | several | - | phoE or ompF or ompN or ompC | -
sucrose transport transport via diffusion extracellular to periplasm | Sucrose [extracellular space] <-> Sucrose [periplasm] | several | - | phoE or ompF or ompN or ompC | -
sulfoaceate transport via diffusion extracellular to periplasm | sulfoacetate [extracellular space] <-> sulfoacetate [periplasm] | several | - | phoE or ompF or ompN or ompC | -
Tartrate transport via diffusion extracellular to periplasm | L-tartrate [extracellular space] <-> L-tartrate [periplasm] | several | - | phoE or ompF or ompN or ompC | -
taurine transport via diffusion extracellular to periplasm | Taurine [extracellular space] <-> Taurine [periplasm] | several | - | phoE or ompF or ompN or ompC | -
Thiocyanate transport via diffusion extracellular to periplasm | Thiocyanate [extracellular space] <-> Thiocyanate [periplasm] | several | - | phoE or ompF or ompN or ompC | -
thymidine transport via diffusion extracellular to periplasm | Thymidine [extracellular space] <-> Thymidine [periplasm] | several | - | phoE or ompF or ompN or ompC | -
Thiamine transport via diffusion extracellular to periplasm | Thiamin [extracellular space] <-> Thiamin [periplasm] | several | - | phoE or ompF or ompN or ompC | -
phospho L threonine transport via diffusion extracellular to periplasm | L-Threonine-O-3-phosphate [extracellular space] <-> L-Threonine-O-3-phosphate [periplasm] | several | - | phoE or ompF or ompN or ompC | -
L threonine transport via diffusion extracellular to periplasm | L-Threonine [extracellular space] <-> L-Threonine [periplasm] | several | - | phoE or ompF or ompN or ompC | -
thymine transport via diffusion extracellular to periplasm | Thymine [extracellular space] <-> Thymine [periplasm] | several | - | ompN or ompC or phoE or ompF | -
Trimethylamine N oxide transport via diffusion extracellular to periplasm | Trimethylamine-N-oxide [extracellular space] <-> Trimethylamine-N-oxide [periplasm] | several | - | phoE or ompF or ompN or ompC | -
Trimethylamine transport via diffusion extracellular to periplasm | trimethylamine [extracellular space] <-> trimethylamine [periplasm] | several | - | phoE or ompF or ompN or ompC | -
trehalose transport via diffusion extracellular to periplasm | Trehalose [extracellular space] <-> Trehalose [periplasm] | several | - | phoE or ompF or ompN or ompC | -
L tryptophan transport via diffusion extracellular to periplasm | L-Tryptophan [extracellular space] <-> L-Tryptophan [periplasm] | several | - | phoE or ompF or ompN or ompC | -
thiosulfate transport via diffusion extracellular to periplasm | Thiosulfate [extracellular space] <-> Thiosulfate [periplasm] | several | - | phoE or ompF or ompN or ompC | -
tungstate transport via diffusion extracellular to periplasm | tungstate [extracellular space] <-> tungstate [periplasm] | several | - | ompC or ompN or phoE or ompF | -
tyramine transport via diffusion extracellular to periplasm | Tyramine [extracellular space] <-> Tyramine [periplasm] | several | - | phoE or ompF or ompN or ompC | -
phopho L tyrosine transport via diffusion extracellular to periplasm | Phosphotyrosine [extracellular space] <-> Phosphotyrosine [periplasm] | several | - | phoE or ompF or ompN or ompC | -
L tyrosine transport via diffusion extracellular to periplasm | L-Tyrosine [extracellular space] <-> L-Tyrosine [periplasm] | several | - | phoE or ompF or ompN or ompC | -
UDP N acetyl D glucosamine transport via diffusion extracellular to periplasm | UDP-N-acetyl-D-glucosamine [extracellular space] <-> UDP-N-acetyl-D-glucosamine [periplasm] | several | - | phoE or ompF or ompN or ompC | -
UDP N acetyl D galactosamine transport via diffusion extracellular to periplasm | UDP-N-acetyl-D-galactosamine [extracellular space] <-> UDP-N-acetyl-D-galactosamine [periplasm] | several | - | phoE or ompF or ompN or ompC | -
UDPgalactose transport via diffusion extracellular to periplasm | UDPgalactose [extracellular space] <-> UDPgalactose [periplasm] | several | - | phoE or ompF or ompN or ompC | -
UDP D glucuronate transport via diffusion extracellular to periplasm | UDP-D-glucuronate [extracellular space] <-> UDP-D-glucuronate [periplasm] | several | - | phoE or ompF or ompN or ompC | -
UDPglucose transport via diffusion extracellular to periplasm | UDPglucose [extracellular space] <-> UDPglucose [periplasm] | several | - | phoE or ompF or ompN or ompC | -
UMP transport via diffusion extracellular to periplasm | UMP [extracellular space] <-> UMP [periplasm] | several | - | ompF or ompN or ompC or phoE | -
uracil transport via diffusion extracellular to periplasm | Uracil [extracellular space] <-> Uracil [periplasm] | several | - | phoE or ompF or ompN or ompC | -
Urea transport via diffusion extracellular to periplasm | Urea [extracellular space] <-> Urea [periplasm] | several | - | phoE or ompF or ompN or ompC | -
L valine transport via diffusion extracellular to periplasm | L-Valine [extracellular space] <-> L-Valine [periplasm] | several | - | phoE or ompF or ompN or ompC | -
xanthine transport via diffusion extracellular to periplasm | Xanthine [extracellular space] <-> Xanthine [periplasm] | several | - | phoE or ompF or ompN or ompC | -
XMP transport via diffusion extracellular to periplasm | Xanthosine-5-phosphate [extracellular space] <-> Xanthosine-5-phosphate [periplasm] | several | - | phoE or ompF or ompN or ompC | -
xanthosine transport via diffusion extracellular to periplasm | Xanthosine [extracellular space] <-> Xanthosine [periplasm] | several | - | phoE or ompF or ompN or ompC | -
L xylulose transport via diffusion extracellular to periplasm | L-Xylulose [extracellular space] <-> L-Xylulose [periplasm] | several | - | phoE or ompF or ompN or ompC | -
D xylose transport via diffusion extracellular to periplasm | D-Xylose [extracellular space] <-> D-Xylose [periplasm] | several | - | phoE or ompF or ompN or ompC | -
zinc Zn2 transport via diffusion extracellular to periplasm | Zinc [extracellular space] <-> Zinc [periplasm] | several | - | phoE or ompF or ompN or ompC | -
AEP transport via diffusion extracellular to periplasm | 2-Aminoethylphosphonate [extracellular space] <-> 2-Aminoethylphosphonate [periplasm] | several | - | phoE or ompF or ompN or ompC | -
4 hydroxyphenylacetate transport via diffusion extracellular to periplasm | 4-Hydroxyphenylacetate [extracellular space] <-> 4-Hydroxyphenylacetate [periplasm] | several | - | phoE or ompF or ompN or ompC | -
residual atoms of reaction DMBZIDSYN transport via diffusion extracellular to periplasm | residual-atoms-of-reaction-DMBZIDSYN [extracellular space] <-> residual-atoms-of-reaction-DMBZIDSYN [periplasm] | several | - | phoE or ompF or ompN or ompC | -
Salmochelin SX via diffusion extracellular to periplasm | Salmochelin-SX [extracellular space] <-> Salmochelin-SX [periplasm] | several | - | phoE or ompF or ompN or ompC | -
D Tagatose transport via diffusion extracellular to periplasm | D-Tagatose [extracellular space] <-> D-Tagatose [periplasm] | several | - | phoE or ompF or ompN or ompC | -
Aminoimidazole riboside transport via diffusion extracellular to periplasm | Aminoimidazole-riboside [extracellular space] <-> Aminoimidazole-riboside [periplasm] | several | - | phoE or ompF or ompN or ompC | -
Phosphoenolpyruvate transport via diffusion extracellular to periplasm | Phosphoenolpyruvate [extracellular space] <-> Phosphoenolpyruvate [periplasm] | several | - | phoE or ompF or ompN or ompC | -
D Glycerate 2 phosphate transport via diffusion extracellular to periplasm | D-Glycerate-2-phosphate [extracellular space] <-> D-Glycerate-2-phosphate [periplasm] | several | - | phoE or ompF or ompN or ompC | -
3 Phospho D glycerate transport via diffusion extracellular to periplasm | 3-Phospho-D-glycerate [extracellular space] <-> 3-Phospho-D-glycerate [periplasm] | several | - | phoE or ompF or ompN or ompC | -
Tetrathionate transport via diffusion extracellular to periplasm | Tetrathionate [extracellular space] <-> Tetrathionate [periplasm] | several | - | phoE or ompF or ompN or ompC | -
Formamide transport via diffusion extracellular to periplasm | Formamide [extracellular space] <-> Formamide [periplasm] | several | - | phoE or ompF or ompN or ompC | -
D Tartrate transport via diffusion extracellular to periplasm | D-tartrate [extracellular space] <-> D-tartrate [periplasm] | several | - | phoE or ompF or ompN or ompC | -
Ferrioxamine G transport via diffusion extracellular to periplasm | Ferrioxamine-G [extracellular space] <-> Ferrioxamine-G [periplasm] | several | - | phoE or ompF or ompN or ompC | -
Ferrioxamine E transport via diffusion extracellular to periplasm | Ferrioxamine-E [extracellular space] <-> Ferrioxamine-E [periplasm] | several | - | phoE or ompF or ompN or ompC | -
Ferrioxamine B transport via diffusion extracellular to periplasm | Ferrioxamine-B [extracellular space] <-> Ferrioxamine-B [periplasm] | several | - | phoE or ompF or ompN or ompC | -
deoxyribose transport via diffusion extracellular to periplasm | 2-Deoxy-D-ribose [extracellular space] <-> 2-Deoxy-D-ribose [periplasm] | several | - | phoE or ompF or ompN or ompC | -

Subsystem: Transport Outer Membrane Porin